Nucleotide interconversion in Anaerococcus hydrogenalis DSM 7454
Subsystem of AGORA2 Anaerococcus hydrogenalis DSM 7454, a genome-scale metabolic model of Anaerococcus hydrogenalis DSM 7454, version 2.01. It holds 45 reactions and 21 genes.

1. Adenylate Kinase (ADK1), EC 2.7.4.3
   AMP + ATP ⇌ 2 ADP  (cytosol)
   Genes: 561177.4.peg.1726
   Rhea 12976; KEGG R00127; MetaNetX MNXR95450

2. adenylate kinase (dTTP) (ADK10)
   AMP + dTTP ⇌ ADP + dTDP  (cytosol)
   Genes: 561177.4.peg.1726

3. adenylate kinase (Inorganic triphosphate) (ADK2), EC 2.7.4.3
   AMP + triphosphate(5-) ⇌ ADP + Diphosphate  (cytosol)
   Genes: 561177.4.peg.1726
   MetaNetX MNXR480

4. Adentylate Kinase (GTP) (ADK3), EC 2.7.4.10, 2.7.4.4
   AMP + GTP ⇌ ADP + GDP  (cytosol)
   Genes: 561177.4.peg.1726
   MetaNetX MNXR95452

5. adenylate kinase (CTP) (ADK5)
   AMP + CTP ⇌ ADP + CDP  (cytosol)
   Genes: 561177.4.peg.1726

6. Cytidylate Kinase (CMP) (CYTK1), EC 2.7.4.14, 2.7.4.25
   ATP + CMP ⇌ ADP + CDP  (cytosol)
   Genes: 561177.4.peg.581
   Rhea 11603; KEGG R00512; MetaNetX MNXR97047

7. Ribonucleoside-Diphosphate Reductase (CDP) (RNDR3), EC 1.17.4.1
   CDP + Reduced thioredoxin → dCDP + H2O + Oxidized thioredoxin  (cytosol)
   Genes: 561177.4.peg.1861 and 561177.4.peg.1862
   KEGG R02024; MetaNetX MNXR104064

8. adenylate kinase (dCTP) (ADK8)
   AMP + dCTP ⇌ ADP + dCDP  (cytosol)
   Genes: 561177.4.peg.1726

9. Cytidylate Kinase (dCMP) (CYTK2), EC 2.7.4.13, 2.7.4.14, 2.7.4.25
   ATP + dCMP ⇌ ADP + dCDP  (cytosol)
   Genes: 561177.4.peg.581
   Rhea 25097; KEGG R01665; MetaNetX MNXR97053

10. Adenylate Cyclase (ADNCYC), EC 4.6.1.1
   ATP → 3,5-cyclic AMP(1-) + Diphosphate  (cytosol)
   Genes: 561177.4.peg.616
   Rhea 15392; KEGG R00089; MetaNetX MNXR95444

11. ADPribose Diphosphatase (ADPRDP), EC 3.6.1.13
   ADPribose + H2O → AMP + 2 H+ + alpha-D-Ribose 5-phosphate  (cytosol)
   Genes: 561177.4.peg.575
   MetaNetX MNXR95480

12. 3, 5-Bisphosphate Nucleotidase (BPNT), EC 3.1.3.7, 3.1.3.97
   H2O + adenosine 3,5-bismonophosphate(4-) → AMP + phosphate  (cytosol)
   Rhea 10043; KEGG R00188; MetaNetX MNXR96321

13. ATPcytidine 5-Phosphotransferase (CYTDK1), EC 2.7.1.213, 2.7.1.48
   ATP + Cytidine → ADP + CMP + H+  (cytosol)
   Genes: 561177.4.peg.24 or 561177.4.peg.733
   Rhea 24677; KEGG R00513; MetaNetX MNXR97041

14. cytidine kinase (GTP) (CYTDK2), EC 2.7.1.213, 2.7.1.48
   Cytidine + GTP → CMP + GDP + H+  (cytosol)
   Genes: 561177.4.peg.24 or 561177.4.peg.733
   Rhea 28165; KEGG R00517; MetaNetX MNXR97042

15. ITPcytidine 5-phosphotransferase (CYTDK3), EC 2.7.4.14
   Cytidine + ITP(3-) → CMP + H+ + IDP(3-)  (cytosol)
   Genes: 561177.4.peg.581
   MetaNetX MNXR73711

16. UTPcytidine 5-phosphotransferase (CYTDK4), EC 2.7.1.48
   Cytidine + UTP → CMP + H+ + UDP  (cytosol)
   Genes: 561177.4.peg.24 or 561177.4.peg.733
   MetaNetX MNXR73672

17. Deoxyguanylate Kinase (dGMP:ATP) (DGK1), EC 2.7.4.12, 2.7.4.13, 2.7.4.8
   ATP + dGMP ⇌ ADP + dGDP  (cytosol)
   Genes: 561177.4.peg.649
   Rhea 12700; KEGG R02090; MetaNetX MNXR97320

18. adenylate kinase (dGTP) (ADK9)
   AMP + dGTP ⇌ ADP + dGDP  (cytosol)
   Genes: 561177.4.peg.1726

19. Deoxyuridine Kinase (ATP:Deoxyuridine) (DURIK1), EC 2.7.1.145, 2.7.1.21
   ATP + Deoxyuridine → ADP + dUMP + H+  (cytosol)
   Genes: 561177.4.peg.1042 and 561177.4.peg.551
   Rhea 28209; KEGG R02099; MetaNetX MNXR97817

20. Thymidylate Synthase (TMDS), EC 2.1.1.45
   dUMP + 5,10-Methylenetetrahydrofolate → 7,8-Dihydrofolate + dTMP  (cytosol)
   Genes: 561177.4.peg.1523
   KEGG R02101; MetaNetX MNXR104889

21. DTMP Kinase (DTMPK), EC 2.7.4.12, 2.7.4.13, 2.7.4.9
   ATP + dTMP → ADP + dTDP  (cytosol)
   Genes: 561177.4.peg.905
   Rhea 13520; KEGG R02094; MetaNetX MNXR97804

22. ATP:dUMP Phosphotransferase (URIDK3), EC 3.2.1.18
   ATP + dUMP ⇌ ADP + dUDP  (cytosol)
   Genes: 561177.4.peg.195
   MetaNetX MNXR70065

23. adenylate kinase (dUTP) (ADK11)
   AMP + dUTP ⇌ ADP + dUDP  (cytosol)
   Genes: 561177.4.peg.1726

24. Deoxyuridine Phosphorylase (DURIPP), EC 2.4.2.1, 2.4.2.2, 2.4.2.3, 2.4.2.4
   Deoxyuridine + phosphate ⇌ 2-Deoxy-D-ribose 1-phosphate + uracil  (cytosol)
   Genes: 561177.4.peg.640 or (561177.4.peg.839 and 561177.4.peg.840)
   Rhea 22827; KEGG R02484; MetaNetX MNXR97818

25. Guanosine ribohydrolase (GNNUC), EC 3.2.2.1
   Guanosine + H2O → Guanine + D-ribose  (cytosol)
   Genes: 561177.4.peg.406
   MetaNetX MNXR69180

26. IMP Dehydrogenase (IMPD), EC 1.1.1.205
   H2O + IMP + NAD+ → H+ + NADH + Xanthosine 5-phosphate  (cytosol)
   Genes: 561177.4.peg.1918
   Rhea 11711; KEGG R01130; MetaNetX MNXR100830

27. GMP Synthase (GMPS2), EC 6.3.5.2
   ATP + L-glutamine + H2O + Xanthosine 5-phosphate → AMP + L-glutamate + GMP + 2 H+ + Diphosphate  (cytosol)
   Genes: 561177.4.peg.507
   Rhea 11683; KEGG R01231; MetaNetX MNXR100384

28. Guanylate Kinase (GMP:ATP) (GK1), EC 2.7.4.8
   ATP + GMP ⇌ ADP + GDP  (cytosol)
   Genes: 561177.4.peg.649
   Rhea 20783; KEGG R00332; MetaNetX MNXR100144

29. guanylate kinase (GMPdATP) (GK2), EC 2.7.4.8
   dATP + GMP ⇌ dADP + GDP  (cytosol)
   Genes: 561177.4.peg.649
   MetaNetX MNXR69139

30. adenylate kinase (dATP) (ADK7)
   AMP + dATP ⇌ ADP + dADP  (cytosol)
   Genes: 561177.4.peg.1726

31. ATP:AMP Phosphotransferase Ec:2.7.4.11 (r0345)
   ATP + dAMP(2-) ⇌ ADP + dADP  (cytosol)
   Genes: 561177.4.peg.1726
   MetaNetX MNXR68634

32. Inosine hydrolase (INSH), EC 3.2.2.8
   H2O + Inosine → Hypoxanthine + D-ribose  (cytosol)
   Genes: 561177.4.peg.406
   MetaNetX MNXR69281

33. Purine-Nucleoside Phosphorylase (Adenosine) (PUNP1), EC 2.4.2.1
   Adenosine + phosphate ⇌ Adenine + alpha-D-Ribose 1-phosphate  (cytosol)
   Genes: 561177.4.peg.640
   Rhea 27645; KEGG R01561; MetaNetX MNXR103343

34. Purine-Nucleoside Phosphorylase (Xanthosine) (PUNP7), EC 2.4.2.-, 2.4.2.1
   phosphate + xanthosine ⇌ alpha-D-Ribose 1-phosphate + Xanthine  (cytosol)
   Genes: 561177.4.peg.640
   Rhea 27641; KEGG R02297; MetaNetX MNXR103349

35. Ribonucleoside-Diphosphate Reductase (ADP) (RNDR1), EC 1.17.4.1
   ADP + Reduced thioredoxin → dADP + H2O + Oxidized thioredoxin  (cytosol)
   Genes: 561177.4.peg.1861 and 561177.4.peg.1862
   KEGG R02017; MetaNetX MNXR104060

36. Ribonucleoside-Diphosphate Reductase (GDP) (RNDR2), EC 1.17.4.1
   GDP + Reduced thioredoxin → dGDP + H2O + Oxidized thioredoxin  (cytosol)
   Genes: 561177.4.peg.1861 and 561177.4.peg.1862
   KEGG R02019; MetaNetX MNXR104062

37. Ribonucleoside-Diphosphate Reductase (UDP) (RNDR4), EC 1.17.4.1
   Reduced thioredoxin + UDP → dUDP + H2O + Oxidized thioredoxin  (cytosol)
   Genes: 561177.4.peg.1861 and 561177.4.peg.1862
   KEGG R02018; MetaNetX MNXR104066

38. ribonucleoside-triphosphate reductase (ATP) (RNTR1), EC 1.17.4.2
   ATP + Reduced thioredoxin → dATP + H2O + Oxidized thioredoxin  (cytosol)
   Genes: 561177.4.peg.1596
   KEGG R02014; MetaNetX MNXR104070

39. ribonucleoside-triphosphate reductase (GTP) (RNTR2), EC 1.17.4.2
   GTP + Reduced thioredoxin → dGTP + H2O + Oxidized thioredoxin  (cytosol)
   Genes: 561177.4.peg.1596
   KEGG R02020; MetaNetX MNXR104073

40. ribonucleoside-triphosphate reductase (CTP) (RNTR3), EC 1.17.4.2
   CTP + Reduced thioredoxin → dCTP + H2O + Oxidized thioredoxin  (cytosol)
   Genes: 561177.4.peg.1596
   KEGG R02022; MetaNetX MNXR104076

41. ribonucleoside-triphosphate reductase (UTP) (RNTR4), EC 1.17.4.2
   Reduced thioredoxin + UTP → dUTP + H2O + Oxidized thioredoxin  (cytosol)
   Genes: 561177.4.peg.1596
   KEGG R02023; MetaNetX MNXR104079

42. Thymidine Kinase (ATP:Thymidine) (TMDK1), EC 2.7.1.145, 2.7.1.21
   ATP + Thymidine → ADP + dTMP + H+  (cytosol)
   Genes: 561177.4.peg.1042 and 561177.4.peg.551
   KEGG R01567; MetaNetX MNXR104885

43. UMP Kinase (UMPK), EC 2.7.4.14, 2.7.4.22, 2.7.4.4
   ATP + UMP ⇌ ADP + UDP  (cytosol)
   Genes: 561177.4.peg.195
   KEGG R00158; MetaNetX MNXR105118

44. Uridine triphosphate:AMP phosphotransferase (UTPATPT), EC 2.7.4.10
   AMP + UTP ⇌ ADP + UDP  (cytosol)
   Genes: 561177.4.peg.1726
   MetaNetX MNXR73615

45. Xanthosine hydrolase (XTSNH), EC 3.2.2.8
   H2O + xanthosine → D-ribose + Xanthine  (cytosol)
   Genes: 561177.4.peg.406
   MetaNetX MNXR70077

Genes: 561177.4.peg.1726, 561177.4.peg.616, 561177.4.peg.575, 561177.4.peg.24, 561177.4.peg.733, 561177.4.peg.581, 561177.4.peg.649, 561177.4.peg.905, 561177.4.peg.1042, 561177.4.peg.551, 561177.4.peg.640, 561177.4.peg.839, 561177.4.peg.840, 561177.4.peg.507, 561177.4.peg.406, 561177.4.peg.1918, 561177.4.peg.1861, 561177.4.peg.1862, 561177.4.peg.1596, 561177.4.peg.1523, 561177.4.peg.195